A KEGG organism pathway
Organism: Pseudomonas aeruginosa RP73 (Prokaryotes > Bacteria > other Gammaproteobacteria > Pseudomonas)
The steps and any description are KEGG's general ones. This genome's genes are matched to them by orthology.

Reaction sequence 1:
Step 1: Uracil <=> 5,6-Dihydrouracil. 5,6-Dihydrouracil + NAD+ <=> Uracil + NADH + H+ (R00977, EC 1.3.1.1). Catalysed by dihydropyrimidine dehydrogenase (NAD+) subunit PreT: M062_02210; dihydropyrimidine dehydrogenase (NAD+) subunit PreA: M062_02205.
Step 2: 5,6-Dihydrouracil <=> 3-Ureidopropionate. 5,6-Dihydrouracil + H2O <=> 3-Ureidopropionate (R02269, EC 3.5.2.2). Catalysed by dihydropyrimidinase: M062_02215.
Step 3: 3-Ureidopropionate => beta-Alanine. 3-Ureidopropionate + H2O <=> beta-Alanine + CO2 + Ammonia (R00905, EC 3.5.1.6). Catalysed by beta-ureidopropionase / N-carbamoyl-L-amino-acid hydrolase: M062_02225.
Step 4: New starting compound: Thymine <=> (R)-5,6-Dihydrothymine. (R)-5,6-Dihydrothymine + NAD+ <=> Thymine + NADH + H+ (R11026, EC 1.3.1.1). Catalysed by dihydropyrimidine dehydrogenase (NAD+) subunit PreT: M062_02210; dihydropyrimidine dehydrogenase (NAD+) subunit PreA: M062_02205.
Step 5: (R)-5,6-Dihydrothymine <=> (R)-3-Ureidoisobutyrate. (R)-5,6-Dihydrothymine + H2O <=> (R)-3-Ureidoisobutyrate (R03055, EC 3.5.2.2). Catalysed by dihydropyrimidinase: M062_02215.
Step 6: (R)-3-Ureidoisobutyrate => (R)-3-Amino-2-methylpropanoate. (R)-3-Ureidoisobutyrate + H2O <=> (R)-3-Amino-2-methylpropanoate + CO2 + Ammonia (R04666, EC 3.5.1.6). Catalysed by beta-ureidopropionase / N-carbamoyl-L-amino-acid hydrolase: M062_02225.

Reaction sequence 2:
Step 1: UDP => dUDP. dUDP + Thioredoxin disulfide + H2O <=> Thioredoxin + UDP (R02018, EC 1.17.4.1). Catalysed by ribonucleoside-diphosphate reductase alpha chain: M062_06295, M062_28950; ribonucleoside-diphosphate reductase beta chain: M062_06290.
Step 2: dUDP <=> dUTP. ATP + dUDP <=> ADP + dUTP (R02331, EC 2.7.4.6). Catalysed by nucleoside-diphosphate kinase: M062_20120.
Step 3: dUTP => dUMP. dUTP + H2O <=> dUMP + Diphosphate (R02100, EC 3.6.1.23). Catalysed by dUTP diphosphatase: M062_28030.
Step 4: dUMP => dTMP. dUMP + 5,10-Methylenetetrahydrofolate <=> Dihydrofolate + dTMP (R02101, EC 2.1.1.45). Catalysed by thymidylate synthase: M062_01710.
Step 5: dTMP => dTDP. ATP + dTMP <=> ADP + dTDP (R02094, EC 2.7.4.9). Catalysed by dTMP kinase: tmk (M062_15855).
Step 6: dTDP <=> dTTP. ATP + dTDP <=> ADP + dTTP (R02093, EC 2.7.4.6). Catalysed by nucleoside-diphosphate kinase: M062_20120.

Reaction sequence 3:
Step 1: UMP <=> UDP. ATP + UMP <=> ADP + UDP (R00158, EC 2.7.4.22). Catalysed by uridylate kinase: M062_19330.
Step 2: UDP <=> UTP. ATP + UDP <=> ADP + UTP (R00156, EC 2.7.4.6). Catalysed by nucleoside-diphosphate kinase: M062_20120.
Step 3: UTP => CTP. ATP + UTP + Ammonia <=> ADP + Orthophosphate + CTP (R00571, EC 6.3.4.2). Catalysed by CTP synthase: pyrG (M062_19245). Alternatively: ATP + UTP + L-Glutamine + H2O <=> ADP + Orthophosphate + CTP + L-Glutamate (R00573, EC 6.3.4.2). Catalysed by CTP synthase: pyrG.
Step 4: CTP <=> CDP. ATP + CDP <=> ADP + CTP (R00570, EC 2.7.4.6). Catalysed by nucleoside-diphosphate kinase: M062_20120.

Reaction sequence 4:
Step 1: ADP => dADP. dADP + Thioredoxin disulfide + H2O <=> Thioredoxin + ADP (R02017, EC 1.17.4.1). Catalysed by ribonucleoside-diphosphate reductase alpha chain: M062_06295, M062_28950; ribonucleoside-diphosphate reductase beta chain: M062_06290.
Step 2: dADP => dATP. ATP + dADP <=> ADP + dATP (R01137, EC 2.7.4.6). Catalysed by nucleoside-diphosphate kinase: M062_20120.
Step 3: New starting compound: GDP => dGDP. dGDP + Thioredoxin disulfide + H2O <=> GDP + Thioredoxin (R02019, EC 1.17.4.1). Catalysed by ribonucleoside-diphosphate reductase alpha chain: M062_06295, M062_28950; ribonucleoside-diphosphate reductase beta chain: M062_06290.
Step 4: dGDP => dGTP. ATP + dGDP <=> ADP + dGTP (R01857, EC 2.7.4.6). Catalysed by nucleoside-diphosphate kinase: M062_20120.
Step 5: New starting compound: CDP => dCDP. dCDP + Thioredoxin disulfide + H2O <=> Thioredoxin + CDP (R02024, EC 1.17.4.1). Catalysed by ribonucleoside-diphosphate reductase alpha chain: M062_06295, M062_28950; ribonucleoside-diphosphate reductase beta chain: M062_06290.
Step 6: dCDP <=> dCTP. ATP + dCDP <=> ADP + dCTP (R02326, EC 2.7.4.6). Catalysed by nucleoside-diphosphate kinase: M062_20120.
Step 7: New starting compound: UDP => dUDP. Reaction R02018 (M062_06295, M062_28950, M062_06290), as in step 1 of reaction sequence 2.
Step 8: dUDP <=> dUTP. Reaction R02331 (M062_20120), as in step 2 of reaction sequence 2.

Reaction sequence 5:
Step 1: L-Glutamine => Carbamoyl phosphate. 2 ATP + L-Glutamine + HCO3- + H2O <=> 2 ADP + Orthophosphate + L-Glutamate + Carbamoyl phosphate (R00575, EC 6.3.5.5). Catalysed by carbamoyl-phosphate synthase large subunit: carB (M062_25075); carbamoyl-phosphate synthase small subunit: M062_25085.
Step 2: Carbamoyl phosphate => N-Carbamoyl-L-aspartate. Carbamoyl phosphate + L-Aspartate <=> Orthophosphate + N-Carbamoyl-L-aspartate (R01397, EC 2.1.3.2). Catalysed by aspartate carbamoyltransferase catalytic subunit: pyrB (M062_02020).
Step 3: N-Carbamoyl-L-aspartate <=> (S)-Dihydroorotate. (S)-Dihydroorotate + H2O <=> N-Carbamoyl-L-aspartate (R01993, EC 3.5.2.3). Catalysed by dihydroorotase: M062_02015, M062_18690, M062_29170.
Step 4: (S)-Dihydroorotate <=> Orotate. (S)-Dihydroorotate + Quinone <=> Orotate + Hydroquinone (R01868, EC 1.3.5.2). Catalysed by dihydroorotate dehydrogenase: M062_16305.
Step 5: Orotate + 5-Phospho-alpha-D-ribose 1-diphosphate <=> Orotidine 5'-phosphate. Orotidine 5'-phosphate + Diphosphate <=> Orotate + 5-Phospho-alpha-D-ribose 1-diphosphate (R01870, EC 2.4.2.10). Catalysed by orotate phosphoribosyltransferase: pyrE (M062_28080).
Step 6: Orotidine 5'-phosphate => UMP. Orotidine 5'-phosphate <=> UMP + CO2 (R00965, EC 4.1.1.23). Catalysed by orotidine-5'-phosphate decarboxylase: M062_15410.

Further reactions:
Uracil => UMP. UMP + Diphosphate <=> Uracil + 5-Phospho-alpha-D-ribose 1-diphosphate (R00966, EC 2.4.2.9). Catalysed by uracil phosphoribosyltransferase: upp (M062_24470); pyrimidine operon attenuation protein / uracil phosphoribosyltransferase: M062_02025.
UMP => Uridine. UMP + H2O <=> Uridine + Orthophosphate (R00963, EC 3.1.3.5). Catalysed by 5'/3'-nucleotidase: M062_19185.
UMP => Uracil. UMP + H2O <=> Uracil + D-Ribose 5-phosphate (R12955, EC 3.2.2.10). Catalysed by pyrimidine/purine-5'-nucleotide nucleosidase: M062_21705.
Uridine <=> Uracil. Uridine + Orthophosphate <=> Uracil + alpha-D-Ribose 1-phosphate (R01876, EC 2.4.2.2). Catalysed by purine/pyrimidine-nucleoside phosphorylase: M062_08400.
dUMP => dUDP. ATP + dUMP <=> ADP + dUDP (R02098, EC 2.7.4.9). Catalysed by dTMP kinase: tmk.
dUMP => Deoxyuridine. dUMP + H2O <=> Deoxyuridine + Orthophosphate (R02102, EC 3.1.3.5). Catalysed by 5'/3'-nucleotidase: M062_19185.
dTMP => Thymidine. dTMP + H2O <=> Thymidine + Orthophosphate (R01569, EC 3.1.3.5). Catalysed by 5'/3'-nucleotidase: M062_19185.
dTMP => Thymine. dTMP + H2O <=> Thymine + 2-Deoxy-D-ribose 1-phosphate (R12956, EC 3.2.2.10). Catalysed by pyrimidine/purine-5'-nucleotide nucleosidase: M062_21705.
Thymidine <=> Thymine + 2-Deoxy-D-ribose 1-phosphate. Thymidine + Orthophosphate <=> Thymine + 2-Deoxy-D-ribose 1-phosphate (R01570, EC 2.4.2.2). Catalysed by purine/pyrimidine-nucleoside phosphorylase: M062_08400.
dTTP => dTMP. dTTP + H2O <=> dTMP + Diphosphate (R11323, EC 3.6.1.9, 3.6.1.-). Catalysed by nucleoside triphosphate diphosphatase: M062_04585; nucleoside triphosphate pyrophosphatase: M062_23575.
UTP => UMP. UTP + H2O <=> UMP + Diphosphate (R00662, EC 3.6.1.9, 3.6.1.-). Catalysed by nucleoside triphosphate diphosphatase: M062_04585; nucleoside triphosphate pyrophosphatase: M062_23575; UTP pyrophosphatase: M062_02810.
UTP => dUTP. UTP + Formate <=> dUTP + CO2 + H2O (R11635, EC 1.1.98.6). Catalysed by ribonucleoside-triphosphate reductase (formate): M062_10030.
CTP => CMP. CTP + H2O <=> CMP + Diphosphate (R00515, EC 3.6.1.9, 3.6.1.-). Catalysed by nucleoside triphosphate diphosphatase: M062_04585; nucleoside triphosphate pyrophosphatase: M062_23575.
CMP => Cytosine. CMP + H2O <=> Cytosine + D-Ribose 5-phosphate (R00510, EC 3.2.2.10). Catalysed by pyrimidine/purine-5'-nucleotide nucleosidase: M062_21705.
Cytosine => Uracil. Cytosine + H2O <=> Uracil + Ammonia (R00974, EC 3.5.4.1). Catalysed by cytosine/creatinine deaminase: M062_02195.
Cytosine <=> Cytidine. Cytidine + Orthophosphate <=> Cytosine + alpha-D-Ribose 1-phosphate (R02296, EC 2.4.2.2). Catalysed by purine/pyrimidine-nucleoside phosphorylase: M062_08400.
CMP => Cytidine. CMP + H2O <=> Cytidine + Orthophosphate (R00511, EC 3.1.3.5). Catalysed by 5'/3'-nucleotidase: M062_19185.
CMP <=> CDP. ATP + CMP <=> ADP + CDP (R00512, EC 2.7.4.25). Catalysed by CMP/dCMP kinase: M062_16895.
dCMP => Deoxycytidine. dCMP + H2O <=> Deoxycytidine + Orthophosphate (R01664, EC 3.1.3.5). Catalysed by 5'/3'-nucleotidase: M062_19185.
dCMP <=> dCDP. ATP + dCMP <=> ADP + dCDP (R01665, EC 2.7.4.25). Catalysed by CMP/dCMP kinase: M062_16895.
2'-Deoxy-5-hydroxymethylcytidine-5'-diphosphate => 2'-Deoxy-5-hydroxymethylcytidine-5'-triphosphate. 2'-Deoxy-5-hydroxymethylcytidine-5'-diphosphate + ATP <=> 2'-Deoxy-5-hydroxymethylcytidine-5'-triphosphate + ADP (R00139, EC 2.7.4.6). Catalysed by nucleoside-diphosphate kinase: M062_20120.
dCTP => dUTP. dCTP + H2O <=> dUTP + Ammonia (R02325, EC 3.5.4.13). Catalysed by dCTP deaminase: M062_18560.
CTP => dCTP. CTP + Formate <=> dCTP + CO2 + H2O (R11636, EC 1.1.98.6). Catalysed by ribonucleoside-triphosphate reductase (formate): M062_10030.
5-Methylcytosine => Thymine. 5-Methylcytosine + H2O <=> Thymine + Ammonia (R01411, EC 3.5.4.1). Catalysed by cytosine/creatinine deaminase: M062_02195.
3'-UMP => Uridine. 3'-UMP + H2O <=> Uridine + Orthophosphate (R01877, EC 3.1.3.6). Catalysed by 5'/3'-nucleotidase: M062_19185.
3'-CMP => Cytidine. 3'-CMP + H2O <=> Cytidine + Orthophosphate (R02370, EC 3.1.3.6). Catalysed by 5'/3'-nucleotidase: M062_19185.

Name of this pathway: Pyrimidine metabolism - Pseudomonas aeruginosa RP73
KEGG pathway prp00240
Class: Metabolism > Nucleotide metabolism

Modules complete in this genome:
Pyrimidine degradation, uracil => beta-alanine, thymine => 3-aminoisobutanoate (M00046)
Pyrimidine ribonucleotide biosynthesis, UMP => UDP/UTP,CDP/CTP (M00052)
Deoxyribonucleotide biosynthesis, ADP/GDP/CDP/UDP => dATP/dGTP/dCTP/dUTP (M00053)
Pyrimidine deoxyribonucleotide biosynthesis, UDP => dTTP (M00938)
